Nitrogen metabolism in an organism or community that the file does not name
Subsystem of bin55.fa_assembly.RAST.mdl (vicru93/Community-scale-metabolic-modelling-in-AD), a genome-scale metabolic model of an organism or community that the file does not name. It holds 5 reactions and 8 genes.
The model file names no subsystems; reactions are grouped by the subsystem or pathway that their identifiers have in BiGG, VMH, KEGG or MetaCyc, so a group may be only a fragment of its pathway.

reaction | equation | compartment | EC | gene rule | PMID
rxn01806_c0: nitrous-oxide:NAD+ oxidoreductase | NADH [cytosol] + H+ [cytosol] + 2 NO [extracellular space] => H2O [cytosol] + NAD [cytosol] + Nitrous oxide [extracellular space] | several | 1.7.1.14 | bin55.fa_assembly.RAST.CDS.2077 and bin55.fa_assembly.RAST.CDS.682 and bin55.fa_assembly.RAST.CDS.2077_mRNA and bin55.fa_assembly.RAST.CDS.682_mRNA | -
rxn00568_c0: ammonium-hydroxide:NADP+ oxidoreductase | 3 NADH + 5 H+ + Nitrite => 2 H2O + 3 NAD + NH3 | cytosol | 1.7.1.15, 1.6.6.-, 1.7.1.4 | bin55.fa_assembly.RAST.CDS.317_mRNA and bin55.fa_assembly.RAST.CDS.317 | -
rxn00109_c0: ammonia:NAD+ oxidoreductase | H2O + NAD + NH3 <=> NADH + 2 H+ + Hydroxylamine | cytosol | 1.7.1.10, 1.7.99.1 | bin55.fa_assembly.RAST.CDS.1690_mRNA and bin55.fa_assembly.RAST.CDS.1690 | -
rxn00569_c0: Nitrite reductase (NAD(P)H) | 3 NADPH + 5 H+ + Nitrite => 2 H2O + 3 NADP + NH3 | cytosol | 1.7.1.4 | bin55.fa_assembly.RAST.CDS.317_mRNA and bin55.fa_assembly.RAST.CDS.317 | -
rxn05064_c0: carbamate hydro-lyase | 2 H+ + Carbamate => CO2 + NH3 | cytosol | 3.5.1.110, 4.2.1.104 | - | -

Genes: bin55.fa_assembly.RAST.CDS.2077, bin55.fa_assembly.RAST.CDS.682, bin55.fa_assembly.RAST.CDS.2077_mRNA, bin55.fa_assembly.RAST.CDS.682_mRNA, bin55.fa_assembly.RAST.CDS.317_mRNA, bin55.fa_assembly.RAST.CDS.317, bin55.fa_assembly.RAST.CDS.1690_mRNA, bin55.fa_assembly.RAST.CDS.1690